Pathway: beta-Lactam resistance - Thermosynechococcus sp. CL-1
KEGG pathway thec01501
Organism: Thermosynechococcus sp. CL-1 (Prokaryotes > Bacteria > Cyanobacteriota > Thermosynechococcus)
The steps and any description are KEGG's general ones. This genome's genes are matched to them by orthology.
Only part of this genome's gene assignments is listed here.
Class: Human Diseases > Drug resistance: antimicrobial

[Interactions and regulation (reference wiring, genes placed by orthology)]
  beta-Lactam antibiotics inhibits mrdA.

[Genes]
  mrdA (FFX45_10960): penicillin-binding protein 2 [K05515; EC 3.4.16.4]
